Exchange/demand reaction in Bacteroides salyersiae WAL 10018
Subsystem of AGORA2 Bacteroides salyersiae WAL 10018, a genome-scale metabolic model of Bacteroides salyersiae WAL 10018, version 2.01. It holds 137 reactions and 101 genes.

1. Demand for ATP, Cytosolic (DM_atp_c_)
   ATP + H2O -> ADP + H+ + phosphate  (cytosol)
   MetaNetX MNXR892

2. DNA replication (dreplication)
   -> DNA replication  (cytosol)
   Genes: unknown genes and g.29562.CDS.2737 and (g.29562.CDS.4288 or g.29562.CDS.698 or g.29562.CDS.4072 or g.29562.CDS.4012 or g.29562.CDS.2660 or g.29562.CDS.773 or g.29562.CDS.4211) and unknown gene and g.29562.CDS.3357 and g.29562.CDS.2396 and g.29562.CDS.2543 and unknown gene and g.29562.CDS.3939 and g.29562.CDS.3168 and g.29562.CDS.2860 and (g.29562.CDS.2892 or g.29562.CDS.3768) and g.29562.CDS.3050 and unknown gene and g.29562.CDS.2921 and g.29562.CDS.1737 and g.29562.CDS.948 and unknown gene and g.29562.CDS.1528 and g.29562.CDS.2130 and g.29562.CDS.4122

3. Protein biosynthesis (pbiosynthesis)
   -> Protein biosynthesis  (cytosol)
   Genes: g.29562.CDS.2530 and g.29562.CDS.2756 and g.29562.CDS.3920 and g.29562.CDS.1745 and g.29562.CDS.2718 and g.29562.CDS.3982 and g.29562.CDS.3951 and g.29562.CDS.2056 and g.29562.CDS.2259 and g.29562.CDS.2917 and g.29562.CDS.1988 and g.29562.CDS.2930 and g.29562.CDS.2561 and g.29562.CDS.2810 and g.29562.CDS.2055 and g.29562.CDS.2116 and g.29562.CDS.1995 and g.29562.CDS.2187 and g.29562.CDS.3213 and g.29562.CDS.4203 and g.29562.CDS.2546 and unknown gene and g.29562.CDS.980 and g.29562.CDS.2943 and g.29562.CDS.2787 and g.29562.CDS.2269 and g.29562.CDS.2904 and unknown gene and g.29562.CDS.2784 and g.29562.CDS.355 and g.29562.CDS.2279 and g.29562.CDS.2586 and g.29562.CDS.1982 and g.29562.CDS.2366 and g.29562.CDS.125 and g.29562.CDS.3276 and g.29562.CDS.2499 and g.29562.CDS.9 and g.29562.CDS.3085 and g.29562.CDS.4033 and g.29562.CDS.1923 and unknown gene and g.29562.CDS.2498 and g.29562.CDS.1992 and g.29562.CDS.2307 and g.29562.CDS.2111 and unknown gene and g.29562.CDS.243 and g.29562.CDS.2939 and g.29562.CDS.2667 and unknown gene and g.29562.CDS.1241 and g.29562.CDS.1864 and g.29562.CDS.4154 and g.29562.CDS.2445 and g.29562.CDS.1586 and g.29562.CDS.4066 and g.29562.CDS.4186 and g.29562.CDS.2250 and g.29562.CDS.846 and g.29562.CDS.1865 and g.29562.CDS.3377 and unknown gene and g.29562.CDS.682 and g.29562.CDS.2231 and g.29562.CDS.2748 and g.29562.CDS.194 and unknown gene and g.29562.CDS.1977 and g.29562.CDS.2786 and g.29562.CDS.4243 and g.29562.CDS.4090 and g.29562.CDS.2400 and g.29562.CDS.2537 and g.29562.CDS.2703 and unknown gene and g.29562.CDS.2907

4. RNA transcription (rtranscription)
   -> RNA transcription  (cytosol)
   Genes: unknown gene and g.29562.CDS.3297 and g.29562.CDS.1471 and g.29562.CDS.1883 and g.29562.CDS.3638 and g.29562.CDS.1914 and unknown genes and g.29562.CDS.2122 and unknown gene and g.29562.CDS.3332 and g.29562.CDS.2489 and g.29562.CDS.2901

Boundary reactions, cytosol, leaves the system: 4-Hydroxy-benzyl alcohol; 5-Methylthio-D-ribose; S-Adenosyl-4-methylthio-2-oxobutanoate; Biotin; 5-Deoxyadenosine; L-homocysteine; KDO(2)-lipid IV(A) with laurate; teichuronic acid (GlcA + GalNac, 45 repeating unit); [ThiS protein].

Boundary reactions, cytosol, both ways: 4,5-dihydroxy-2,3-pentanedione; Produced biomass; Sulfur; Thiocarboxy-[ThiS protein].

Boundary reactions, extracellular space, both ways: meso-2,6-Diaminoheptanedioate; 2-Demethylmenaquinone 8; 4-Aminobutanoate; 4-Aminobenzoate; 7-Aminoclonazepam; chenodeoxycholate; Acetate; Adenosine; Adenosylcobalamin; 7-Amino Nitrozepam; L-arabinose; Arabinotriose; Arsenobetaine; Brivudine; (E)-5-(2-Bromovinyl)Uracil; calcium(2+); Cob(I)alamin; Cob(II)alamin; Cadmium; cellobiose; L-cysteinylglycine; Chloramphenicol; Cholate; Chloride; Carbon dioxide; Co2+; chromate; crotonobetaine; Cu2+; Cytidine; Clonazepam; 2-deoxyadenosine; Deoxycytidine; Gemcitabine; 2,2-Difluorodeoxyuridine; glycochenodeoxycholate; Deoxyguanosine; Deoxyinosine; Deoxyuridine; Fe2+; Fe3+; Folate; Formate; D-Fructose; Fumarate; D-Galactose; D-Galacturonate; gamma-butyrobetaine; glycocholate; D-glucose; D-glucuronate; L-glutamate; Glycine; glycine betaine; Guanosine; Reduced glutathione; Guanine; proton; Hydrogen; Water; Hg2+; Indole; Inosine; Isobutyrate, 2-Methylpropanoate; Isocaproate; Isovalerate, 3-Methylbutanoate; potassium; D-lactate; L-lactate; Lactulose; L-leucine; L-lysine; D-Mannose; mannotriose (beta-1,4); L-methionine; magnesium; Mn2+; Menaquinone 8; Sodium; Nicotinamide; Nitrosochloramphenicol; Ammonium; Nitrite; Nitrazepam, Benzalin, Neozepam; O2; Lead; p-Cresol; L-phenylalanine; Protoheme; hydrogenphosphate; Pimelate; Propionate; Diphosphate; Putrescine; Pyridoxamine; Pyridoxal; Pyridoxine; Ubiquinone-8; R406; R788 (Fostamatinib); Raffinose; L-Rhamnose; Siroheme; sulfate; Spermidine; Sorivudine; Stachyose; Succinate; Sucrose; Taurine; taurocholate; taurochenodeoxycholate; Thymidine; L-tryptophan; uracil; Urea; Uridine; L-valine; aldehydo-D-xylose; Zinc.

Genes: g.29562.CDS.2737, g.29562.CDS.4288, g.29562.CDS.698, g.29562.CDS.4072, g.29562.CDS.4012, g.29562.CDS.2660, g.29562.CDS.773, g.29562.CDS.4211, g.29562.CDS.3357, g.29562.CDS.2396, g.29562.CDS.2543, g.29562.CDS.3939, g.29562.CDS.3168, g.29562.CDS.2860, g.29562.CDS.2892, g.29562.CDS.3768, g.29562.CDS.3050, g.29562.CDS.2921, g.29562.CDS.1737, g.29562.CDS.948, g.29562.CDS.1528, g.29562.CDS.2130, g.29562.CDS.4122, g.29562.CDS.2530, g.29562.CDS.2756, g.29562.CDS.3920, g.29562.CDS.1745, g.29562.CDS.2718, g.29562.CDS.3982, g.29562.CDS.3951, g.29562.CDS.2056, g.29562.CDS.2259, g.29562.CDS.2917, g.29562.CDS.1988, g.29562.CDS.2930, g.29562.CDS.2561, g.29562.CDS.2810, g.29562.CDS.2055, g.29562.CDS.2116, g.29562.CDS.1995, g.29562.CDS.2187, g.29562.CDS.3213, g.29562.CDS.4203, g.29562.CDS.2546, g.29562.CDS.980, g.29562.CDS.2943, g.29562.CDS.2787, g.29562.CDS.2269, g.29562.CDS.2904, g.29562.CDS.2784, g.29562.CDS.355, g.29562.CDS.2279, g.29562.CDS.2586, g.29562.CDS.1982, g.29562.CDS.2366, g.29562.CDS.125, g.29562.CDS.3276, g.29562.CDS.2499, g.29562.CDS.9, g.29562.CDS.3085, g.29562.CDS.4033, g.29562.CDS.1923, g.29562.CDS.2498, g.29562.CDS.1992, g.29562.CDS.2307, g.29562.CDS.2111, g.29562.CDS.243, g.29562.CDS.2939, g.29562.CDS.2667, g.29562.CDS.1241, g.29562.CDS.1864, g.29562.CDS.4154, g.29562.CDS.2445, g.29562.CDS.1586, g.29562.CDS.4066, g.29562.CDS.4186, g.29562.CDS.2250, g.29562.CDS.846, g.29562.CDS.1865, g.29562.CDS.3377, g.29562.CDS.682, g.29562.CDS.2231, g.29562.CDS.2748, g.29562.CDS.194, g.29562.CDS.1977, g.29562.CDS.2786, g.29562.CDS.4243, g.29562.CDS.4090, g.29562.CDS.2400, g.29562.CDS.2537, g.29562.CDS.2703, g.29562.CDS.2907, g.29562.CDS.3297, g.29562.CDS.1471, g.29562.CDS.1883, g.29562.CDS.3638, g.29562.CDS.1914, g.29562.CDS.2122, g.29562.CDS.3332, g.29562.CDS.2489, g.29562.CDS.2901